blankName (saracardoso/Metabolic_Models): Galactose metabolism
Organism: Homo sapiens
21 reactions and 29 genes.

1. MAR04130, EC 2.7.1.6
   ATP + galactose → ADP + alpha-D-galactose-1-phosphate + H+  (cytosol)
   Genes: GALK1 or GALK2
   MetaNetX MNXR99985

2. MAR04131, EC 2.7.7.12
   glucose-1-phosphate + UDP-galactose ⇌ alpha-D-galactose-1-phosphate + UDP-glucose  (cytosol)
   Genes: GALT
   KEGG R00955; MetaNetX MNXR105090

3. MAR08767, EC 2.7.7.12
   alpha-D-galactose-1-phosphate + H+ + UTP → PPi + UDP-galactose  (cytosol)
   Genes: GALT
   KEGG R00502; MetaNetX MNXR100027

4. MAR04128, EC 5.1.3.2
   UDP-galactose ⇌ UDP-glucose  (cytosol)
   Genes: GALE
   Evidence: PMID 191453, 845161
   KEGG R00291; MetaNetX MNXR105057

5. MAR04132, EC 2.7.7.12
   galactose-1-phosphate + UDP-glucose → glucose-1-phosphate + UDP-galactose  (cytosol)
   Genes: GALT
   Evidence: PMID 10993714
   KEGG R00955; MetaNetX MNXR105090

6. MAR03944, EC 2.7.7.9
   glucose-1-phosphate + H+ + UTP → PPi + UDP-glucose  (cytosol)
   Genes: UGP2
   Evidence: PMID 223665, 4433565, 4436332, 6318818, 6320876, 8612650
   KEGG R00289; MetaNetX MNXR100022

7. MAR04303, EC 3.2.1.10, 3.2.1.20, 3.2.1.48
   H2O + sucrose → fructose + glucose  (extracellular)
   Genes: SI or GAA or GANC or MGAM
   Evidence: PMID 12055199
   KEGG R00801; MetaNetX MNXR104638

8. MAR04832, EC 3.2.1.23
   3-keto-beta-D-galactose + glucose ⇌ 3-ketolactose + H2O  (extracellular)
   Genes: LCT and GLB1L and GLB1 and TMPPE
   Evidence: PMID 3109378
   KEGG R04783; MetaNetX MNXR105374, MNXR109113

9. MAR04831, EC 1.1.99.13
   lactose + NAD+ ⇌ 3-ketolactose + H+ + NADH  (extracellular)
   KEGG R01680; MetaNetX MNXR107115

10. MAR04414, EC 2.7.1.6
   ATP + galactose → ADP + galactose-1-phosphate + H+  (cytosol)
   Genes: GALK1 or GALK2 or FAM227B
   Evidence: PMID 8908517
   KEGG R01092; MetaNetX MNXR99985

11. MAR04415, EC 3.2.1.23, 3.2.1.108
   H2O + lactose → galactose + glucose  (extracellular)
   Genes: LCT and GLB1L and GLB1 and TMPPE
   Evidence: PMID 6786877
   KEGG R01100; MetaNetX MNXR101000

12. MAR04416, EC 3.2.1.22, 3.2.1.23
   galactosylglycerol + H2O → galactose + glycerol  (extracellular)
   Genes: GLA or GLB1 or RPL36A
   Evidence: PMID 3569296
   KEGG R01104; MetaNetX MNXR100115

13. MAR07674, EC 2.4.1.22
   glucose + UDP-galactose → H+ + lactose + UDP  (Golgi apparatus)
   Genes: B4GALT1 or B4GALT2 or LALBA
   KEGG R00503; MetaNetX MNXR105080

14. MAR08761, EC 2.7.1.3
   ATP + D-tagatose → ADP + D-tagatose-6-phosphate + H+  (cytosol)
   Genes: KHK
   KEGG R02927; MetaNetX MNXR100938

15. MAR04775, EC 2.7.1.11
   D-tagatose-6-phosphate + ITP → H+ + IDP + tagatose-1,6-bisphosphate  (cytosol)
   Genes: PFKP or PFKL or PFKM
   Evidence: PMID 131802, 1810251
   KEGG R03239; MetaNetX MNXR105356, MNXR108041 Closed in the default model.

16. MAR04774, EC 2.7.1.11
   CDP + H+ + tagatose-1,6-bisphosphate → CTP + D-tagatose-6-phosphate  (cytosol)
   Genes: PFKP or PFKL or PFKM
   Evidence: PMID 131802, 1810251, 193556, 2987258, 6091737
   KEGG R03237; MetaNetX MNXR105355, MNXR108039 Closed in the default model.

17. MAR08762, EC 4.1.2.13
   D-tagatose-6-phosphate ⇌ DHAP + glyceraldehyde  (cytosol)
   Genes: ALDOC or ALDOB or ALDOA or LOC112694756
   MetaNetX MNXR99466

18. D-Tagatose 1-Phosphate D-Glyceraldehyde-3-Phosphate-Lyase, EC 4.1.2.13
   D-Tagatose 1-Phosphate ⇌ DHAP + glyceraldehyde  (cytosol)
   Genes: ALDOB
   Evidence: PMID 2996495, 6284103, 6298387
   MetaNetX MNXR99463

19. MAR08764, EC 3.2.1.108
   H2O + lactose → galactose + glucose  (lysosome)
   Genes: LCT
   KEGG R06114; MetaNetX MNXR101000 Closed in the default model.

20. MAR08766, EC 1.1.1.21
   galactose + H+ + NADPH ⇌ galactitol + NADP+  (cytosol)
   Genes: AKR1B1 or AKR1B10
   KEGG R01095; MetaNetX MNXR100012

21. Ketohexokinase (D-Tagatose), EC 2.7.1.3
   ATP + D-tagatose → ADP + H+ + D-Tagatose 1-Phosphate  (cytosol)
   Genes: KHK
   Evidence: PMID 2996495, 6284103, 6298387
   MetaNetX MNXR100938